431947.7 (emmamglass/ProbioticsAndWomensHealth): Lysine degradation
Organism: Porphyromonas gingivalis ATCC 33277
6 reactions and 7 genes.
The model file names no subsystems; reactions are grouped by the subsystem or pathway that their identifiers have in BiGG, VMH, KEGG or MetaCyc, so a group may be only a fragment of its pathway.
Gene identifiers with a prefix, such as pgn:PGN_1171, appear to be sequence matches in KEGG and can belong to other species.

- Acetoacetate + Butyryl-CoA ⇌ Acetoacetyl-CoA + Butyrate in the cytosol. Butanoyl-CoA:acetoacetate CoA-transferase (EC 2.8.3.9), encoded by pgn:PGN_1171 or pgi:PG_1066.
- D-Lysine ⇌ 2,5-Diaminohexanoate in the cytosol. D-2,6-Diaminohexanoic acid 5,6-aminomutase (EC 5.4.3.4), encoded by pgn:PGN_1170 or pgn:PGN_1169.
- L-3-Aminobutyryl-CoA → NH3 + Crotonyl-CoA in the cytosol. L-3-Aminobutyryl-CoA ammonia-lyase (EC 4.3.1.14), encoded by pgn:PGN_1163.
- L-Lysine ⇌ L-beta-Lysine in the cytosol. L-Lysine 2,3-aminomutase (EC 5.4.3.2), encoded by pgi:PG_1070.
- L-beta-Lysine ⇌ (3S,5S)-3,5-Diaminocaproate in the cytosol. (3S)-3,6-Diaminohexanoate 5,6-aminomutase (EC 5.4.3.3), encoded by pgn:PGN_1170 or pgn:PGN_1169.
- H2O + NAD + (3S,5S)-3,5-Diaminocaproate ⇌ (S)-5-Amino-3-oxohexanoate + NADH + NH3 + H+ in the cytosol. L-erythro-3,5-diaminohexanoate:NAD+ oxidoreductase (deaminating) (EC 1.4.1.11), encoded by pgi:PG_1069.